One subsystem of 28118.6 (emmamglass/PATHGENN), a genome-scale metabolic model of Odoribacter splanchnicus: 6 reactions and 2 genes.
The model file names no subsystems; reactions are grouped by the subsystem or pathway that their identifiers have in BiGG, VMH, KEGG or MetaCyc, so a group may be only a fragment of its pathway.
The model names genes by KEGG entries, such as sdj:NCTC13534_00262. These are probably homologs, not this organism's own genes.

reaction | equation | compartment | EC | gene rule | PMID
4-Methylcatechol:oxygen 2,3-oxidoreductase(decyclizing) | 4-Methylcatechol + O2 => 2-Hydroxy-5-methyl-cis,cis-muconic semialdehyde + H+ | cytosol | 1.13.11.2 | sdj:NCTC13534_00262 | -
3-Methylcatechol:oxygen 2,3-oxidoreductase(decyclizing) | 3-Methylcatechol + O2 => 2-Hydroxy-6-oxo-hept-2,4-dienoate + H+ | cytosol | 1.13.11.2 | sdj:NCTC13534_00262 | -
rxn03603 | Toluate + NADPH + O2 + H+ => 4-Methylcyclohexa-3,5-diene-1,2-cis-diol-1-carboxylic acid + NADP | cytosol | 1.14.12.- | bum:AXG89_16420 | -
rxn03728 | o-Toluate + NADH + O2 + H+ => 1,2-Dihydroxy-6-methylcyclohexa-3,5-dienecarboxylate + NAD | cytosol | 1.14.12.- | bum:AXG89_16420 | -
benzoate 1,2-dioxygenase | NADH + O2 + H+ + Toluate => 4-Methylcyclohexa-3,5-diene-1,2-cis-diol-1-carboxylic acid + NAD | cytosol | 1.14.12.- | bum:AXG89_16420 | -
benzoate 1,2-dioxygenase | m-toluate + NADH + O2 + H+ => 1,2-Dihydroxy-3-methylcyclohexa-3,5-dienecarboxylate + NAD | cytosol | 1.14.12.- | bum:AXG89_16420 | -

Genes: sdj:NCTC13534_00262, bum:AXG89_16420

Subsystem: Xylene degradation